# Carbon metabolism - Streptomyces sp. N50
KEGG pathway strk01200
Organism: Streptomyces sp. N50 (Prokaryotes > Bacteria > Actinomycetota > Streptomyces)
Projected from a reference pathway through KEGG orthologs, so not all of it need apply to this organism.
Only part of this genome's gene assignments is listed here.
Class: Pathway map

[Pentose phosphate pathway, oxidative phase, glucose-6P => ribulose-5P (module M00006, complete in this genome)]
Step 1: beta-D-Glucose 6-phosphate => D-Glucono-1,5-lactone 6-phosphate. beta-D-Glucose 6-phosphate + NADP+ <=> D-Glucono-1,5-lactone 6-phosphate + NADPH + H+ (R02736, EC 1.1.1.363, 1.1.1.49). Catalysed by glucose-6-phosphate 1-dehydrogenase: zwf (R2B38_08120), zwf (R2B38_35935). Alternatively: beta-D-Glucose 6-phosphate + NAD+ <=> D-Glucono-1,5-lactone 6-phosphate + NADH + H+ (R10907, EC 1.1.1.363). Catalysed by glucose-6-phosphate 1-dehydrogenase: zwf.
Step 2: D-Glucono-1,5-lactone 6-phosphate => 6-Phospho-D-gluconate. D-Glucono-1,5-lactone 6-phosphate + H2O <=> 6-Phospho-D-gluconate (R02035, EC 3.1.1.31). Catalysed by 6-phosphogluconolactonase: pgl (R2B38_08130).
Step 3: 6-Phospho-D-gluconate => D-Ribulose 5-phosphate. 6-Phospho-D-gluconate + NADP+ <=> D-Ribulose 5-phosphate + CO2 + NADPH + H+ (R01528, EC 1.1.1.44). Catalysed by 6-phosphogluconate dehydrogenase: gnd (R2B38_20080), gnd (R2B38_35920), gndA (R2B38_38285), gndA (R2B38_41805). Alternatively: 6-Phospho-D-gluconate + NAD+ <=> D-Ribulose 5-phosphate + CO2 + NADH + H+ (R10221, EC 1.1.1.343). Catalysed by 6-phosphogluconate dehydrogenase: gnd, gndA.

[CAM (Crassulacean acid metabolism), dark (module M00168, complete in this genome)]
Step 1: Phosphoenolpyruvate + CO2 => Oxaloacetate. Orthophosphate + Oxaloacetate <=> H2O + Phosphoenolpyruvate + CO2 (R00345, EC 4.1.1.31). Catalysed by phosphoenolpyruvate carboxylase: ppc (R2B38_15815).
Step 2: Oxaloacetate <=> (S)-Malate. (S)-Malate + NAD+ <=> Oxaloacetate + NADH + H+ (R00342, EC 1.1.1.37). Catalysed by malate dehydrogenase: R2B38_25575.

[Pentose phosphate pathway (Pentose phosphate cycle) (module M00004, partly present)]
Step 1: beta-D-Glucose 6-phosphate => D-Glucono-1,5-lactone 6-phosphate. Reaction R02736 (zwf), as in step 1 of module M00006. Alternatively: Reaction R10907 (zwf), as in step 1 of module M00006.
Step 2: D-Glucono-1,5-lactone 6-phosphate => 6-Phospho-D-gluconate. Reaction R02035 (pgl), as in step 2 of module M00006.
Step 3: 6-Phospho-D-gluconate => D-Ribulose 5-phosphate. Reaction R01528 (gnd, gndA), as in step 3 of module M00006. Alternatively: Reaction R10221 (gnd, gndA), as in step 3 of module M00006.
Step 4: D-Ribulose 5-phosphate <=> D-Xylulose 5-phosphate. Reaction R01529.
Step 5: From the product of step 3: D-Ribulose 5-phosphate <=> D-Ribose 5-phosphate. D-Ribose 5-phosphate <=> D-Ribulose 5-phosphate (R01056, EC 5.3.1.6). Catalysed by ribose 5-phosphate isomerase B: R2B38_12760, R2B38_50730.
Step 6: D-Ribose 5-phosphate + D-Xylulose 5-phosphate <=> Sedoheptulose 7-phosphate + D-Glyceraldehyde 3-phosphate. Reaction R01641.
Step 7: Sedoheptulose 7-phosphate + D-Glyceraldehyde 3-phosphate <=> D-Erythrose 4-phosphate + D-Fructose 6-phosphate (R08575, EC 2.2.1.2). Catalysed by transaldolase: tal (R2B38_08115), tal (R2B38_35940).
Step 8: D-Erythrose 4-phosphate + D-Xylulose 5-phosphate <=> D-Fructose 6-phosphate + D-Glyceraldehyde 3-phosphate. Reaction R01067.
Step 9: D-Fructose 6-phosphate <=> alpha-D-Glucose 6-phosphate. alpha-D-Glucose 6-phosphate <=> D-Fructose 6-phosphate (R13199, EC 5.3.1.9). Catalysed by glucose-6-phosphate isomerase: pgi (R2B38_08135), pgi (R2B38_35925).
Step 10: alpha-D-Glucose 6-phosphate <=> beta-D-Glucose 6-phosphate (R02739, EC 5.3.1.9). Catalysed by glucose-6-phosphate isomerase: pgi.

[Glyoxylate cycle (module M00012, partly present)]
Step 1: Acetyl-CoA + Oxaloacetate <=> Citrate. Citrate + CoA <=> Acetyl-CoA + H2O + Oxaloacetate (R00351, EC 2.3.3.1). Catalysed by citrate synthase: R2B38_31680.
Step 2: Citrate => cis-Aconitate. Reaction R01325.
Step 3: cis-Aconitate => Isocitrate. Reaction R01900.
Step 4: Isocitrate => Glyoxylate. Reaction R00479.
Step 5: Acetyl-CoA + Glyoxylate <=> (S)-Malate. (S)-Malate + CoA <=> Acetyl-CoA + H2O + Glyoxylate (R00472, EC 2.3.3.9). Catalysed by malate synthase: aceB (R2B38_34160).
Step 6: (S)-Malate <=> Oxaloacetate. Reaction R00342 (R2B38_25575), as in step 2 of module M00168.

[Glycine cleavage system (module M00621, partly present)]
Step 1: Glycine + Lipoylprotein => [Protein]-S8-aminomethyldihydrolipoyllysine + CO2. Reaction R03425.
Step 2: [Protein]-S8-aminomethyldihydrolipoyllysine + Tetrahydrofolate <=> Dihydrolipoylprotein + 5,10-Methylenetetrahydrofolate + Ammonia (R04125, EC 2.1.2.10). Catalysed by glycine cleavage system T protein (aminomethyltransferase): gcvT (R2B38_29605).
Step 3: Dihydrolipoylprotein => Lipoylprotein. Dihydrolipoylprotein + NAD+ <=> Lipoylprotein + NADH + H+ (R03815, EC 1.8.1.4). Catalysed by dihydrolipoyl dehydrogenase: lpdA (R2B38_09665), lpdA (R2B38_30710), lpdA (R2B38_45605).
Step 4: From the substrate of step 2: Glycine + Tetrahydrofolate => Ammonia + 5,10-Methylenetetrahydrofolate. Glycine + Tetrahydrofolate + NAD+ <=> 5,10-Methylenetetrahydrofolate + Ammonia + CO2 + NADH + H+ (R01221, EC 1.4.1.27). Catalysed by dihydrolipoyl dehydrogenase: lpdA; glycine cleavage system T protein (aminomethyltransferase): gcvT; glycine cleavage system H protein: gcvH (R2B38_29600).

[Further reactions]
(R)-Methylmalonyl-CoA <=> Succinyl-CoA (R00833, EC 5.4.99.2). Catalysed by methylmalonyl-CoA mutase, C-terminal domain: R2B38_48480.
Succinate <=> Succinyl-CoA. ATP + Succinate + CoA <=> ADP + Orthophosphate + Succinyl-CoA (R00405, EC 6.2.1.5). Catalysed by succinyl-CoA synthetase alpha subunit: sucD (R2B38_25460), sucD (R2B38_35225); succinyl-CoA synthetase beta subunit: sucC (R2B38_25455), sucC (R2B38_35220).
D-Glyceraldehyde 3-phosphate <=> Glycerone phosphate (R01015, EC 5.3.1.1). Catalysed by triosephosphate isomerase (TIM): tpiA (R2B38_08155).
D-Fructose 1,6-bisphosphate => D-Fructose 6-phosphate. D-Fructose 1,6-bisphosphate + H2O <=> D-Fructose 6-phosphate + Orthophosphate (R00762, EC 3.1.3.11). Catalysed by fructose-1,6-bisphosphatase II: glpX (R2B38_27070).
Pyruvate => Phosphoenolpyruvate. ATP + Pyruvate + Orthophosphate <=> AMP + Phosphoenolpyruvate + Diphosphate (R00206, EC 2.7.9.1). Catalysed by pyruvate, orthophosphate dikinase: ppdK (R2B38_11855).
alpha-D-Glucose => alpha-D-Glucose 6-phosphate. ATP + alpha-D-Glucose <=> ADP + alpha-D-Glucose 6-phosphate (R01786, EC 2.7.1.2). Catalysed by glucokinase: R2B38_17560.
Phosphoenolpyruvate => Pyruvate. ATP + Pyruvate <=> ADP + Phosphoenolpyruvate (R00200, EC 2.7.1.40). Catalysed by pyruvate kinase: pyk (R2B38_08685), pyk (R2B38_29135).
Hydrogen peroxide => Oxygen. 2 Hydrogen peroxide <=> Oxygen + 2 H2O (R00009, EC 1.11.1.6). Catalysed by catalase: R2B38_01555, R2B38_34015, R2B38_45410.
Acetyl phosphate <=> Acetyl-CoA. Acetyl-CoA + Orthophosphate <=> CoA + Acetyl phosphate (R00230, EC 2.3.1.8). Catalysed by phosphate acetyltransferase: pta (R2B38_29145).
Acetate => Acetyl-CoA. ATP + Acetate + CoA <=> AMP + Diphosphate + Acetyl-CoA (R00235, EC 6.2.1.1). Catalysed by acetyl-CoA synthetase: acs (R2B38_22250).
3-Phosphonooxypyruvate => O-Phospho-L-serine. O-Phospho-L-serine + 2-Oxoglutarate <=> 3-Phosphonooxypyruvate + L-Glutamate (R04173, EC 2.6.1.52). Catalysed by phosphoserine aminotransferase: serC (R2B38_17125).
L-Serine => O-Acetyl-L-serine. L-Serine + Acetyl-CoA <=> O-Acetyl-L-serine + CoA (R00586, EC 2.3.1.30). Catalysed by serine O-acetyltransferase: epsC (R2B38_18690).
D-Ribose 5-phosphate <=> 5-Phospho-alpha-D-ribose 1-diphosphate. ATP + D-Ribose 5-phosphate <=> AMP + 5-Phospho-alpha-D-ribose 1-diphosphate (R01049, EC 2.7.6.1). Catalysed by ribose-phosphate pyrophosphokinase: R2B38_39350.
Pyruvate => Acetyl-CoA. Pyruvate + CoA + NAD+ <=> Acetyl-CoA + CO2 + NADH + H+ (R00209, EC 1.2.1.104). Catalysed by pyruvate dehydrogenase E1 component: aceE (R2B38_09680), aceE (R2B38_11140); dihydrolipoyl dehydrogenase: lpdA; pyruvate dehydrogenase E2 component (dihydrolipoyllysine-residue acetyltransferase): sucB (R2B38_09670).
Crotonoyl-CoA => Butanoyl-CoA. Butanoyl-CoA + NADP+ <=> Crotonoyl-CoA + NADPH + H+ (R09738, EC 1.3.1.86). Catalysed by crotonyl-CoA reductase: ccrA (R2B38_34670).
2-Oxoglutarate => Succinyl-CoA. 2-Oxoglutarate + CoA + NAD+ <=> Succinyl-CoA + CO2 + NADH + H+ (R08549, EC 1.2.1.105). Catalysed by dihydrolipoyl dehydrogenase: lpdA; multifunctional 2-oxoglutarate metabolism enzyme: R2B38_28370.
alpha-D-Glucose 6-phosphate <=> beta-D-Fructose 6-phosphate (R02740, EC 5.3.1.9). Catalysed by glucose-6-phosphate isomerase: pgi.
Formaldehyde => Formate. Formaldehyde + NAD+ + H2O <=> Formate + NADH + H+ (R00604, EC 1.2.1.46). Catalysed by glutathione-independent formaldehyde dehydrogenase: fdhA (R2B38_08330).
Formaldehyde => Formate. S-(Hydroxymethyl)glutathione + NAD+ <=> S-Formylglutathione + NADH + H+ (R06983, EC 1.1.1.284). Catalysed by S-(hydroxymethyl)glutathione dehydrogenase / alcohol dehydrogenase: R2B38_06590, R2B38_10655.

[Modules complete in this genome]
Cysteine biosynthesis, serine => cysteine (M00021)
Citrate cycle, first carbon oxidation, oxaloacetate => 2-oxoglutarate (M00010)
Citrate cycle, second carbon oxidation, 2-oxoglutarate => oxaloacetate (M00011)
PRPP biosynthesis, ribose-5P => PRPP (M00005)
Pentose phosphate pathway, oxidative phase, glucose-6P => ribulose-5P (M00006)
Glycolysis (Embden-Meyerhof pathway), glucose => pyruvate (M00001)
Pentose phosphate pathway, non-oxidative phase, fructose-6P => ribose-5P (M00007)
Phosphate acetyltransferase-acetate kinase pathway, acetyl-CoA => acetate (M00579)
CAM (Crassulacean acid metabolism), dark (M00168)
Pyruvate oxidation, pyruvate => acetyl-CoA (M00307)
